The Consensus Genome-Scale Metabolic Model of Yeast (hongzhonglu/digital_cell_course): Alternate carbon metabolism
Organism: Saccharomyces cerevisiae S288C
5 reactions and 2 genes.

1. 2-Deoxy-D-glucose 6-phosphate phosphohydrolase (r_4191), EC 3.1.3.68
   H2O + 2-deoxy-D-glucose 6-phosphate <=> phosphate + 2-deoxy-D-glucose  (cytoplasm)
   Genes: DOG2 or DOG1
   Note: added after new annotation (PR #142)

2. beta-glucosidase (methyl-alpha-D-glucoside) (r_4390), EC 3.2.1.21
   H2O + methyl alpha-D-glucopyranoside <=> D-glucose + methanol  (cytoplasm)
   Note: added after the Biolog update (PR #149); seed:rxn09978;methyl alpha-D-glucopyranoside_C Source | MetaNetX ID curated (PR #220)

3. arabinose reductase (D-arabinose) (r_4491)
   D-arabinose + H+ + NADPH => NADP(+) + D-arabinitol  (cytoplasm)
   Note: added after the Biolog update (PR #149); D-arabinose_C Source

4. Carboxylic ester hydrolases (r_4569), EC 3.1.1.-, 3.1.1.2
   acetate + H+ + Hydroquinone => H2O + 4-hydroxyphenyl acetate  (cytoplasm)
   Note: metabolites observed in metabolomics data (PR #156)

5. 3-oxopropanoate carboxy-lyase (r_4575), EC 4.1.1.-, 4.2.1.155
   H+ + 3-oxopropanoate => acetaldehyde + carbon dioxide  (cytoplasm)
   Note: metabolites observed in metabolomics data (PR #156)